Pathway: Nitrogen cycle - Pelosinus fermentans
KEGG pathway pft01310
Organism: Pelosinus fermentans (Prokaryotes > Bacteria > other Bacillota > Pelosinus)
The steps and any description are KEGG's general ones. This genome's genes are matched to them by orthology.
Class: Pathway map

## Dissimilatory nitrate reduction, nitrate => ammonia (module M00530, complete in this genome)
1) Nitrate => Nitrite. Nitrite + Acceptor + H2O <=> Nitrate + Reduced acceptor (R00798, EC 1.7.99.-). Catalysed by nitrate reductase / nitrite oxidoreductase, alpha subunit: JBW_02788; nitrate reductase / nitrite oxidoreductase, beta subunit: JBW_02787; nitrate reductase gamma subunit: JBW_02785. Alternatively: Nitrate + Hydroquinone <=> Nitrite + Quinone + H2O (R09497, EC 1.7.5.1). Catalysed by nitrate reductase / nitrite oxidoreductase, alpha subunit: JBW_02788; nitrate reductase / nitrite oxidoreductase, beta subunit: JBW_02787; nitrate reductase gamma subunit: JBW_02785.
2) Nitrite => Ammonia. Ammonia + 2 H2O + 6 Ferricytochrome c <=> Nitrite + 6 Ferrocytochrome c + 6 H+ (R05712, EC 1.7.2.2). Catalysed by nitrite reductase (cytochrome c-552): JBW_00801, JBW_02810; cytochrome c nitrite reductase small subunit: JBW_00800, JBW_02811.

## Further reactions
  Nitrogen => Ammonia. 16 ATP + Nitrogen + 8 Reduced ferredoxin + 8 H+ + 16 H2O <=> 16 Orthophosphate + 16 ADP + 8 Oxidized ferredoxin + 2 Ammonia + Hydrogen (R05185, EC 1.18.6.1). Catalysed by nitrogenase delta subunit: JBW_01014; nitrogenase molybdenum-iron protein alpha chain: JBW_01013, JBW_04463; nitrogenase iron protein NifH: JBW_00232, JBW_01010, JBW_03495, JBW_04466; nitrogenase molybdenum-iron protein beta chain: JBW_01015, JBW_04462.
  Nitric oxide => Nitrous oxide. 2 Nitric oxide + 2 Ferrocytochrome c + 2 H+ <=> Nitrous oxide + 2 Ferricytochrome c + H2O (R00294, EC 1.7.2.5). Catalysed by nitric oxide reductase subunit C: JBW_03165; nitric oxide reductase subunit B: JBW_03164.

## Modules complete in this genome
  Dissimilatory nitrate reduction, nitrate => ammonia (M00530)
  Nitrogen fixation, nitrogen => ammonia (M00175)
